Clostridium beijerinckii NCIMB 8052 (cgj-tang/MAMBO_MCMC_run): Valine, leucine, and isoleucine metabolism
Organism: Clostridium beijerinckii NCIMB 8052
21 reactions and 28 genes.
The model file names no subsystems; reactions are grouped by the subsystem or pathway that their identifiers have in BiGG, VMH, KEGG or MetaCyc, so a group may be only a fragment of its pathway.

1. acyl-CoA dehydrogenase (Isobutiryl-CoA), EC 1.3.8.1
   2 isobutyryl-CoA(4-) + O2 => 2 2-Methylprop-2-enoyl-CoA + 2 Water  (cytosol)
   Genes: g.689.peg.4761 [g100] or g.689.peg.2359 [g101] or g.689.peg.4289 [g103] or g.689.peg.1690 [g102] or g.689.peg.2718 [g99]

2. dihydroxy-acid dehydratase (2,3-dihydroxy-3-methylbutanoate), EC 4.2.1.9
   (R)-2,3-Dihydroxy-3-methylbutanoate => 3-methyl-2-oxobutanoate + Water  (cytosol)
   Genes: 290402.34.peg.1496 [g392] or 290402.34.peg.4015 [g393] or 290402.34.peg.4047 [g394]

3. 3-methyl-2-oxobutanoate synthase, EC 2.3.3.13, 4.1.3.12
   3-Carboxy-3-hydroxy-4-methylpentanoate + Coenzyme A + proton <=> 3-methyl-2-oxobutanoate + Acetyl-CoA + Water  (cytosol)
   Genes: 290402.34.peg.2152 [g19]

4. valine transaminase, EC 2.6.1.42
   2-Oxoglutarate + L-valine <=> 3-methyl-2-oxobutanoate + L-glutamate(1-)  (cytosol)
   Genes: 290402.34.peg.1037 [g670]

5. isoleucine transaminase, EC 2.6.1.42
   2-Oxoglutarate + L-isoleucine <=> 3-methyl-2-oxopentanoate + L-glutamate(1-)  (cytosol)
   Genes: 290402.34.peg.1037 [g670]

6. leucine transaminase, EC 2.6.1.6
   2-Oxoglutarate + L-leucine <=> 4-methyl-2-oxopentanoate + L-glutamate(1-)  (cytosol)
   Genes: 290402.34.peg.1037 [g670]

7. citramalate synthase
   Acetyl-CoA + Water + pyruvate => (R)-2-Methylmalate + Coenzyme A + proton  (cytosol)
   Genes: 290402.34.peg.213 [g326]

8. 3-isopropylmalate dehydrogenase (EC 1.1.1.85)
   3-Carboxy-2-hydroxy-4-methylpentanoate + Nicotinamide adenine dinucleotide <=> 3-Carboxy-4-methyl-2-oxopentanoate + proton + Nicotinamide adenine dinucleotide - reduced  (cytosol)
   Genes: 290402.34.peg.216 [g695]

9. 2-Oxo-4-methyl-3-carboxypentanoate decarboxylation, EC 1.1.1.85
   3-Carboxy-4-methyl-2-oxopentanoate + proton => 4-methyl-2-oxopentanoate + carbon dioxide  (cytosol)
   Genes: g.689.peg.1411 [g854]

10. 3-isopropylmalate dehydratase, EC 4.2.1.33
   3-Carboxy-2-hydroxy-4-methylpentanoate <=> 2-Isopropylmaleate + Water  (cytosol)
   Genes: 290402.34.peg.214 [g696] and 290402.34.peg.215 [g697]

11. 2-isopropylmalate hydratase, EC 4.2.1.33
   2-Isopropylmaleate + Water <=> 3-Carboxy-3-hydroxy-4-methylpentanoate  (cytosol)
   Genes: g.689.peg.1313 [g698] or g.689.peg.1817 [g699] or (g.689.peg.1313 [g698] and g.689.peg.1817 [g699])

12. ketol-acid reductoisomerase (2,3-dihydroxy-3-methylbutanoate), EC 1.1.1.86
   (R)-2,3-Dihydroxy-3-methylbutanoate + Nicotinamide adenine dinucleotide phosphate <=> (S)-2-Acetolactate + proton + Nicotinamide adenine dinucleotide phosphate - reduced  (cytosol)
   Genes: 290402.34.peg.218 [g700]

13. (S)-2-Acetolactate isomerase, EC 5.4.99.3, 1.1.1.86
   (S)-2-Acetolactate <=> 2-Oxo-3-hydroxyisovalerate  (cytosol)
   Genes: g.689.peg.1182 [g3]

14. ketol-acid reductoisomerase (2,3-dihydroxy-3-methylbutanoate), EC 1.1.1.86
   (R)-2,3-Dihydroxy-3-methylbutanoate + Nicotinamide adenine dinucleotide phosphate <=> 2-Oxo-3-hydroxyisovalerate + proton + Nicotinamide adenine dinucleotide phosphate - reduced  (cytosol)
   Genes: 290402.34.peg.218 [g700]

15. 3-oxoacid CoA-transferase (Succinyl-CoA: acetoacetate), EC 2.8.3.5
   acetoacetate + Succinyl-CoA <=> Acetoacetyl-CoA + Succinate  (cytosol)
   Genes: (g.689.peg.1892 [g261] or g.689.peg.3041 [g262]) and (g.689.peg.1302 [g260] or g.689.peg.3596 [g259])

16. L-threonine deaminase, EC 4.3.1.19
   L-threonine => 2-Oxobutanoate + Ammonium  (cytosol)
   Genes: 290402.34.peg.1546 [g1025]

17. (S)-2-Aceto-2-hydroxybutanoate pyruvate-lyase (carboxylating), EC 2.2.1.6
   2-Oxobutanoate + Hydroxy ethyl Thiamin diphosphate <=> (S)-2-Aceto-2-hydroxybutanoate + Thiamine diphosphate  (cytosol)
   Genes: (290402.34.peg.212 [g89] and 290402.34.peg.217 [g90]) or (290402.34.peg.2610 [g91] and 290402.34.peg.2611 [g92])

18. (S)-2-Aceto-2-hydroxybutanoate isomerase, EC 1.1.1.86, 5.4.99.3
   (S)-2-Aceto-2-hydroxybutanoate <=> (R)-3-Hydroxy-3-methyl-2-oxopentanoate  (cytosol)
   Genes: g.689.peg.1182 [g3] or g.689.peg.1182 [g3]

19. (R)-2,3-Dihydroxy-3-methylpentanoate:NADP+ oxidoreductase, EC 1.1.1.86
   (R)-2,3-Dihydroxy-3-methylpentanoate + Nicotinamide adenine dinucleotide phosphate <=> (R)-3-Hydroxy-3-methyl-2-oxopentanoate + proton + Nicotinamide adenine dinucleotide phosphate - reduced  (cytosol)
   Genes: g.689.peg.1182 [g3] or g.689.peg.1182 [g3]

20. ketol-acid reductoisomerase (2-Acetolactate), EC 1.1.1.86
   (S)-2-Aceto-2-hydroxybutanoate + proton + Nicotinamide adenine dinucleotide phosphate - reduced <=> (R)-2,3-Dihydroxy-3-methylpentanoate + Nicotinamide adenine dinucleotide phosphate  (cytosol)
   Genes: 290402.34.peg.218 [g700]

21. Dihydroxy-acid dehydratase (2,3-dihydroxy-3-methylpentanoate), EC 4.2.1.9
   (R)-2,3-Dihydroxy-3-methylpentanoate => 3-methyl-2-oxopentanoate + Water  (cytosol)
   Genes: 290402.34.peg.1496 [g392] or 290402.34.peg.4015 [g393] or 290402.34.peg.4047 [g394]

Genes: g.689.peg.1182, 290402.34.peg.2152, 290402.34.peg.212, 290402.34.peg.217, 290402.34.peg.2610, 290402.34.peg.2611, g.689.peg.4761, g.689.peg.2359, g.689.peg.4289, g.689.peg.1690, g.689.peg.2718, 290402.34.peg.213, 290402.34.peg.1496, 290402.34.peg.4015, 290402.34.peg.4047, 290402.34.peg.1037, 290402.34.peg.216, 290402.34.peg.214, 290402.34.peg.215, g.689.peg.1313, g.689.peg.1817, 290402.34.peg.218, g.689.peg.1892, g.689.peg.3041, g.689.peg.1302, g.689.peg.3596, g.689.peg.1411, 290402.34.peg.1546